SRR9206218.asm1 (Gibbons-Lab/2021_microbiome_course_data): Butanoate metabolism
Organism: an organism or community that the file does not name
14 reactions and 8 genes.
The model file names no subsystems; reactions are grouped by the subsystem or pathway that their identifiers have in BiGG, VMH, KEGG or MetaCyc, so a group may be only a fragment of its pathway.

1. AAAN
   Acetaldehyde + Acetyl-CoA + H+ + NADH ⇌ S-acetoin + CoA + NAD+  (cytosol)

2. 3-HYDROXYBUTYRATE-DEHYDROGENASE-RXN, EC 1.1.1.30
   (R)-3-Hydroxybutanoate + NAD+ ⇌ Acetoacetate + H+ + NADH  (cytosol)
   Genes: k141_161_8

3. Butyrate kinase, EC 2.7.2.7
   ATP + Butyrate (n-C4:0) ⇌ ADP + Butanoyl phosphate  (cytosol)
   Genes: k141_1321_112

4. Phosphate butyryltransferase, EC 2.3.1.19
   Butanoyl-CoA + Phosphate ⇌ Butanoyl phosphate + CoA  (cytosol)
   Genes: k141_1321_113

5. HCO3 equilibration reaction, EC 4.2.1.1
   CO2 + H2O ⇌ H+ + Bicarbonate  (cytosol)
   Genes: k141_1231_4 (can also be spontaneous)

6. SSAH
   2 H+ + NADH + Succinic semialdehyde ⇌ 4-hydroxybutyrate + NAD+  (cytosol)

7. A4HBCT
   Acetyl-CoA + 4-hydroxybutyrate → 4-Hydroxybutanoyl-CoA + Acetate + H+  (cytosol)
   Genes: k141_1005_32

8. 4-hydroxybutanoyl-CoA dehydratase
   4-Hydroxybutanoyl-CoA → H2O + Vinylacetyl-CoA  (cytosol)

9. T2ECR
   Crotonoyl-CoA + H+ + NADPH → Butanoyl-CoA + NADP+  (cytosol)
   Genes: k141_1131_25

10. Butyryl-coA reductase (NADH), EC 1.2.1.10, 1.2.1.57, 1.2.1.87
   Butanoyl-CoA + H+ + NADH → Butanal + CoA + NAD+  (cytosol)

11. Acetoin dehydrogenase, EC 1.1.1.303
   R Acetoin + NAD+ → Diacetyl + H+ + NADH  (cytosol)
   Genes: k141_161_8 or k141_984_64

12. ACTD_1
   Diacetyl + NADH + H+ → R Acetoin + NAD+  (cytosol)
   Genes: k141_49_5

13. Acetoin dehydrogenase
   R Acetoin + NADP+ → Diacetyl + H+ + NADPH  (cytosol)
   Genes: k141_984_64

14. SAOR
   Diacetyl + NADH + H+ → S-acetoin + NAD+  (cytosol)
   Genes: k141_49_5